AGORA2 Klebsiella pneumoniae VAKPC276: Miscellaneous
Organism: Klebsiella pneumoniae VAKPC276
18 reactions and 43 genes.
Reactions are grouped by the subsystem they have in other AGORA2 strains.

reaction | equation | compartment | EC | gene rule | PMID
AAPAT: ADP:alpha-D-aldose-1-phosphate adenylyltransferase | ADP + beta-L-Aldose 1-phosphate <=> ADP-aldose + phosphate | cytoplasm | - | WP_002915159.1 | -
AMDH: Amide hydrolase | Amide + H2O <=> R total + Ammonium | cytoplasm | - | HK39_RS20335 or WP_002883011.1 or HK39_RS01730 | -
CSDPGS: cyclic 2,3-diphosphoglycerate synthase | 2,3-bisphosphonato-D-glycerate(5-) + ATP + H+ <=> ADP + Cyclic 2,3-bisphospho-D-glycerate + phosphate | cytoplasm | - | HK39_RS08665 or WP_002915113.1 | -
GLYALDPP: D-Glyceraldehyde 3-phosphate phosphatase | L-arginine + Glyceraldehyde 3-phosphate <=> H+ + L-N2-(2-Carboxyethyl)arginine + phosphate | cytoplasm | - | HK39_RS13175 or WP_002918382.1 | -
H2CO3D: Carboxylic Acid Dissociation | CO2 + H2O <=> H+ + Bicarbonate | cytoplasm | 4.2.1.1 | WP_004152196.1 or HK39_RS19690 or HK39_RS16395 or WP_002907811.1 or HK39_RS07240 or WP_004152949.1 or WP_002888821.1 | -
HMR_9492: Peptidylproline Cis-Trans-Isomerase | Peptidylproline-(Omega=0) <=> Peptidylproline-(Omega=180) | cytoplasm | 5.2.1.8 | WP_002891856.1 or WP_002920140.1 | -
HMR_9522: Aminoacyl-tRNA Aminoacylhydrolase | N-Substituted-Aminoacyl-tRNA + H2O => N-Substituted-Amino-Acid + tRNA | cytoplasm | 3.1.1.29 | HK39_RS06840 | -
HMR_9532: Peptide-L-Aspartate, 2-Oxoglutarate:Oxygen Oxidoreductase (3-Hydroxylating) | Peptide-L-Aspartate + 2-Oxoglutarate + O2 => Peptide-3-Hydroxy-L-Aspartate + CO2 + Succinate | cytoplasm | 1.14.11.16 | WP_004188912.1 | -
HMR_9801: GTP:5-Hydroxy-L-Lysine O-Phosphotransferase | GTP + erythro-5-hydroxy-L-lysinium(1+) <=> 5-phosphonooxy-L-lysine + GDP | cytoplasm | 2.7.1.81 | WP_002913833.1 | -
OACL: 2-Oxo-acid carboxy-lyase | 2-Oxocarboxylate + H+ <=> Aldehyde + CO2 | cytoplasm | - | HK39_RS18865 | -
POHNADOR: primary_alcohol:NAD+ oxidoreductase | Primary alcohol + NAD+ <=> Aldehyde + H+ + NADH | cytoplasm | - | HK39_RS08435 or WP_002904422.1 or HK39_RS0126925 or HK39_RS15880 or WP_004151164.1 or HK39_RS03045 or WP_004151427.1 or HK39_RS00115 or HK39_RS16405 or HK39_RS07160 or WP_002901258.1 or WP_004151585.1 or WP_002901714.1 or WP_002886990.1 | -
OHNADOR: alcohol:NAD+ oxidoreductase | 2-Hydroxymethylnaphthalene + NAD+ <=> 2-Naphthaldehyde + H+ + NADH | cytoplasm | - | WP_004151427.1 or HK39_RS00115 or HK39_RS15880 or WP_004151164.1 or HK39_RS03045 or WP_002904422.1 or HK39_RS0126925 or HK39_RS08435 or WP_002886990.1 or WP_002901714.1 or WP_004151585.1 or HK39_RS07160 or WP_002901258.1 or HK39_RS16405 | -
OHOR: alcohol:NAD+ oxidoreductase | 1-Hydroxymethylnaphthalene + NAD+ <=> 1-Naphthaldehyde + H+ + NADH | cytoplasm | - | WP_002901258.1 or HK39_RS07160 or HK39_RS16405 or WP_002901714.1 or WP_002886990.1 or WP_004151585.1 or HK39_RS0126925 or WP_002904422.1 or HK39_RS08435 or WP_004151427.1 or HK39_RS00115 or HK39_RS15880 or HK39_RS03045 or WP_004151164.1 | -
OPMEPH: Orthophosphoric-monoester phosphohydrolase (alkaline optimum) | H2O + Phosphate monoester <=> H+ + alcohol + phosphate | cytoplasm | - | WP_002895889.1 or WP_004151530.1 | -
PDT: NAD+:peptide-diphthamide N-(ADP-D-ribosyl)transferase | NAD+ + Peptide diphthamide <=> H+ + Nicotinamide + Peptide N-(ADP-D-ribosyl)diphthamide | cytoplasm | - | HK39_RS22735 or WP_002887787.1 | -
PPH: [Acetyl-CoA carboxylase] phosphate phosphohydrolase | [Acetyl-CoA carboxylase] phosphate + H2O <=> [Acetyl-CoA carboxylase] + H+ + phosphate | cytoplasm | - | WP_004199302.1 | -
PRDX: Peroxidase (Multiple Substrates) | Hydrogen peroxide + methanol => formaldehyde + 2 H2O | cytoplasm | 1.11.1.21, 1.11.1.6, 1.11.1.7 | HK39_RS13630 or HK39_RS25735 or WP_002898921.1 or HK39_RS13630 | -
SOHOR: Secondary_alcohol:NAD+ oxidoreductase | Secondary alcohol + NAD+ <=> H+ + Ketone + NADH | cytoplasm | - | HK39_RS15880 or WP_004151164.1 or HK39_RS03045 or WP_004151427.1 or HK39_RS00115 or HK39_RS08435 or WP_002904422.1 or HK39_RS0126925 or WP_004151585.1 or WP_002901714.1 or WP_002886990.1 or HK39_RS16405 or HK39_RS07160 or WP_002901258.1 | -

Genes: WP_002915159.1, HK39_RS20335, WP_002883011.1, HK39_RS01730, HK39_RS08665, WP_002915113.1, HK39_RS13175, WP_002918382.1, WP_004152196.1, HK39_RS19690, HK39_RS16395, WP_002907811.1, HK39_RS07240, WP_004152949.1, WP_002888821.1, WP_002891856.1, WP_002920140.1, HK39_RS06840, WP_004188912.1, WP_002913833.1, HK39_RS18865, WP_004151427.1, HK39_RS00115, HK39_RS15880, WP_004151164.1, HK39_RS03045, WP_002904422.1, HK39_RS0126925, HK39_RS08435, WP_002886990.1, WP_002901714.1, WP_004151585.1, HK39_RS07160, WP_002901258.1, HK39_RS16405, WP_002895889.1, WP_004151530.1, HK39_RS22735, WP_002887787.1, WP_004199302.1, HK39_RS13630, HK39_RS25735, WP_002898921.1